De Novo Triacylglycerol Biosynthesis TG(20:0/20:1(11Z)/24:0) (SMP0019115, PW019990)

Organism: Homo sapiens
Category: Metabolic

Summary
A triglyceride (TG, triacylglycerol, TAG, or triacylglyceride) is an ester derived from glycerol and three fatty acids. Triglycerides are the main constituents of body fat in humans and other animals, as well as vegetable fat. They are also present in the blood to enable the bidirectional transference of adipose fat and blood glucose from the liver, and are a major component of human skin oils. (Wikipedia) De novo biosynthesis of triglycerides is also known as the phosphatidic acid pathway, and it is mainly associated with the liver and adipose tissue. All membrane-localized enzymes are coloured dark green in the image. First, dihydroxyacetone phosphate (or glycerone phosphate) from glycolysis is used by the cytosolic enzyme glycerol-3-phosphate dehydrogenase [NAD(+)] to synthesize sn-glycerol 3-phosphate. Second, the mitochondrial outer membrane enzyme glycerol-3-phosphate acyltransferase esterifies an acyl-group to the sn-1 position of sn-glycerol 3-phosphate to form 1-acyl-sn-glycerol 3-phosphate (lysophosphatidic acid or LPA). The next three steps are localized to the endoplasmic reticulum membrane. The enzyme 1-acyl-sn-glycerol-3-phosphate acyltransferase converts LPA into phosphatidic acid (1,2-diacyl-sn-glycerol 3-phosphate) by esterifying an acyl-group to the sn-2 position of the glycerol backbone. Next, magnesium-dependent phosphatidate phosphatase catalyzes the conversion of phosphatidic acid into diacylglycerol. Last, the enzyme diacylglycerol O-acyltransferase synthesizes triacylglycerol from diacylglycerol and a fatty acyl-CoA.

Reactions and transport
1. NADH + Dihydroxyacetone phosphate + Hydrogen Ion => NAD + Glycerol 3-phosphate; catalysed by Glycerol-3-phosphate dehydrogenase [NAD(+)], cytoplasmic (GPD1)
2. Eicosanoyl-CoA + Glycerol 3-phosphate => Coenzyme A + LPA(20:0/0:0); catalysed by Glycerol-3-phosphate acyltransferase 1, mitochondrial (GPAM)
3. LPA(20:0/0:0) + Gondoyl-CoA => Coenzyme A + PA(20:0/20:1(11Z)); catalysed by 1-acyl-sn-glycerol-3-phosphate acyltransferase alpha (AGPAT1)
4. PA(20:0/20:1(11Z)) + Water => DG(20:0/20:1(11Z)/0:0) + Phosphate; catalysed by Phosphatidate phosphatase LPIN1 (LPIN1)
5. DG(20:0/20:1(11Z)/0:0) + Tetracosanoyl-CoA => Coenzyme A + TG(20:0/20:1(11Z)/24:0); catalysed by Diacylglycerol O-acyltransferase 1 (DGAT1)

Linked pathways
Glycolysis via Dihydroxyacetone phosphate

Proteins
Glycerol-3-phosphate acyltransferase 1, mitochondrial (GPAM, Q9HCL2); Glycerol-3-phosphate dehydrogenase [NAD(+)], cytoplasmic (GPD1, P21695); 1-acyl-sn-glycerol-3-phosphate acyltransferase alpha (AGPAT1, Q99943); Diacylglycerol O-acyltransferase 1 (DGAT1, O75907); Phosphatidate phosphatase LPIN1 (LPIN1, Q14693)

Metabolites
Coenzyme A; DG(20:0/20:1(11Z)/0:0); Dihydroxyacetone phosphate; Eicosanoyl-CoA; Glycerol 3-phosphate; Gondoyl-CoA; Hydrogen Ion; LPA(20:0/0:0); NAD; NADH; PA(20:0/20:1(11Z)); Phosphate; TG(20:0/20:1(11Z)/24:0); Tetracosanoyl-CoA; Water

References
PMID 18238778, PMID 21873652, PMID 16214399, PMID 8944226, PMID 24549054, PMID 7772607, PMID 14702039, PMID 17974005